1206745.3 (emmamglass/Bacterial_Pathogens_GENRE_Database): Lysine biosynthesis
Organism: Helicobacter cinaedi CCUG 18818 = ATCC BAA-847
11 reactions and 14 genes.
The model file names no subsystems; reactions are grouped by the subsystem or pathway that their identifiers have in BiGG, VMH, KEGG or MetaCyc, so a group may be only a fragment of its pathway.
The model names genes by KEGG entries, such as hcb:HCBAA847_0992. These are probably homologs, not this organism's own genes.

1. N-Succinyl-LL-2,6-diaminoheptanedioate amidohydrolase, EC 3.5.1.18
   N-Succinyl-L-2,6-diaminopimelate + H2O ⇌ Succinate + LL-2,6-Diaminopimelate  (cytosol)
   Genes: hcb:HCBAA847_0992

2. Ll-Dap Aminotransferase, EC 2.6.1.83
   LL-2,6-Diaminopimelate + 2-Oxoglutarate → tetrahydrodipicolinate + H2O + L-Glutamate + H+  (cytosol)
   Genes: non:NOS3756_44670

3. N-Succinyl-L-2,6-Diaminoheptanedioate:2-Oxoglutarate Amino-Transferase, EC 2.6.1.17
   2-Oxoglutarate + N-Succinyl-L-2,6-diaminopimelate ⇌ L-Glutamate + N-Succinyl-L-2-amino-6-oxopimelate  (cytosol)
   Genes: hcb:HCBAA847_1753 or hcb:HCBAA847_2170

4. Succinyl-Coa:2,3,4,5-Tetrahydropyridine-2,6-Dicarboxylate N-Succinyltransferase, EC 2.3.1.117
   H2O + Succinyl-CoA + tetrahydrodipicolinate ⇌ N-Succinyl-L-2-amino-6-oxopimelate + CoA  (cytosol)
   Genes: hcb:HCBAA847_2162

5. (S)-2,3,4,5-tetrahydropyridine-2,6-dicarboxylate:NAD(P)+ oxidoreductase, EC 1.3.1.26
   NAD + tetrahydrodipicolinate ⇌ Dihydrodipicolinate + NADH + H+  (cytosol)
   Genes: hcp:HCN_1498

6. (S)-2,3,4,5-tetrahydropyridine-2,6-dicarboxylate:NAD(P)+ oxidoreductase, EC 1.3.1.26
   NADP + tetrahydrodipicolinate ⇌ NADPH + H+ + Dihydrodipicolinate  (cytosol)
   Genes: hcp:HCN_1498

7. DAPE, EC 5.1.1.7
   LL-2,6-Diaminopimelate ⇌ meso-2,6-Diaminopimelate  (cytosol)
   Genes: hcb:HCBAA847_0898

8. DAP-decarboxylase, EC 4.1.1.20
   meso-2,6-Diaminopimelate + H+ → CO2 + L-Lysine  (cytosol)
   Genes: hcp:HCN_0474

9. N6-(L-1,3-Dicarboxypropyl)-L-Lysine:Nad+ Oxidoreductase (L-Lysine-Forming), EC 1.5.1.7
   Saccharopine + H2O + NAD ⇌ NADH + 2-Oxoglutarate + L-Lysine + H+  (cytosol)
   Genes: hcb:HCBAA847_0060

10. Udp-N-Acetylmuramoyl-L-Alanyl-D-Glutamate:(L)-Meso-2,6-Diaminoheptanedioate Gamma-Ligase (Adp-Forming), EC 6.3.2.13
   ATP + meso-2,6-Diaminopimelate + UDP-N-acetylmuramoyl-L-alanyl-D-glutamate → UDP-N-acetylmuramoyl-L-alanyl-D-gamma-glutamyl-meso-2-6-diaminopimelate + ADP + Phosphate + H+  (cytosol)
   Genes: hcb:HCBAA847_1060

11. UDP-N-acetylmuramoyl-L-alanyl-D-glutamyl-meso-2,6-diaminopimeloyl-D-alanyl-D-alanine synthetase, EC 6.3.2.10, 6.3.2.15
   Ala-Ala + UDP-N-acetylmuramoyl-L-alanyl-D-gamma-glutamyl-meso-2-6-diaminopimelate + ATP ⇌ UDP-N-acetylmuramoyl-L-alanyl-D-glutamyl-6-carboxy-L-lysyl-D-alanyl- D-alanine + ADP + Phosphate + H+  (cytosol)
   Genes: dsf:UWK_01734 or hcb:HCBAA847_0695 or hmo:HM1_1592 or slac:SKTS_14590

Genes: dsf:UWK_01734, hcb:HCBAA847_0695, hmo:HM1_1592, slac:SKTS_14590, non:NOS3756_44670, hcb:HCBAA847_0992, hcp:HCN_0474, hcp:HCN_1498, hcb:HCBAA847_2162, hcb:HCBAA847_0898, hcb:HCBAA847_0060, hcb:HCBAA847_1753, hcb:HCBAA847_2170, hcb:HCBAA847_1060